AGORA2 Clostridium clostridioforme 90A1: Glutathione metabolism
Organism: Clostridium clostridioforme 90A1
6 reactions and 13 genes.

1. Alanyl Aminopeptidase (Cys-Gly) (AMPTASECG), EC 3.4.11.1, 3.4.11.2, 3.4.11.23, 3.4.13.-, 3.4.13.18
   L-cysteinylglycine + H2O -> L-cysteine + Glycine  (cytosol)
   Genes: (HMPREF1087_RS19110 or WP_002587387.1) or HMPREF1087_RS15995 or HMPREF1087_RS01555

2. trypanothione:hydroperoxide oxidoreductase (TPTHOR)
   N1,N8-Bis(glutathionyl)spermidine + Hydroperoxide <-> H2O + ROH + Trypanothione disulfide  (cytosol)
   Genes: WP_002592874.1 or WP_002586316.1 or WP_002585175.1

3. (5-L-Glutamyl)-L-Amino-Acid 5-Glutamyltransferase (Cyclizing) (r0568), EC 2.3.2.4
   gamma-L-Glutamyl-L-cysteine -> 5-oxoprolinate + L-cysteine  (cytosol)
   Genes: WP_002587141.1 or WP_002573751.1

4. 5-Oxoproline Amidohydrolase (ATP-Hydrolysing) (Ir) (OPAHir), EC 3.5.2.9
   5-oxoprolinate + ATP + 2 H2O -> ADP + L-glutamate + H+ + phosphate  (cytosol)
   Genes: WP_002586129.1

5. Gamma-glutamyltransferase (GGTA), EC 2.3.2.2
   L-cysteinylglycine + L-glutamate -> Reduced glutathione + H2O  (cytosol)

6. glutathione:NADP+ oxidoreductase (CoA-acylating) (GLTNOR)
   CoA + Reduced glutathione + NADP+ <-> CoA-glutathione + NADPH  (cytosol)
   Genes: HMPREF1087_RS01315 or HMPREF1087_RS08780 or HMPREF1087_RS26620

Genes: HMPREF1087_RS19110, WP_002587387.1, HMPREF1087_RS15995, HMPREF1087_RS01555, HMPREF1087_RS01315, HMPREF1087_RS08780, HMPREF1087_RS26620, WP_002586129.1, WP_002592874.1, WP_002586316.1, WP_002585175.1, WP_002587141.1, WP_002573751.1